A KEGG organism pathway
Organism: Saccharolobus solfataricus 98/2 (Prokaryotes > Archaea > Thermoproteota > Saccharolobus)
Derived from the reference map by orthology, which does not show that the pathway is active here.

## Reaction sequence 1
1) Glycine + Lipoylprotein <=> [Protein]-S8-aminomethyldihydrolipoyllysine + CO2 (R03425, EC 1.4.4.2). Catalysed by glycine cleavage system P protein (glycine dehydrogenase) subunit 1: Ssol_1899; glycine cleavage system P protein (glycine dehydrogenase) subunit 2: Ssol_1898.
2) [Protein]-S8-aminomethyldihydrolipoyllysine + Tetrahydrofolate <=> Dihydrolipoylprotein + 5,10-Methylenetetrahydrofolate + Ammonia (R04125, EC 2.1.2.10). Catalysed by glycine cleavage system T protein (aminomethyltransferase): Ssol_1900.
3) Dihydrolipoylprotein <=> Lipoylprotein. Dihydrolipoylprotein + NAD+ <=> Lipoylprotein + NADH + H+ (R03815, EC 1.8.1.4). Catalysed by dihydrolipoyl dehydrogenase: Ssol_0370, Ssol_2095, Ssol_2362, Ssol_2394.
4) From the substrate of step 2: Glycine + Tetrahydrofolate => Ammonia + 5,10-Methylenetetrahydrofolate. Glycine + Tetrahydrofolate + NAD+ <=> 5,10-Methylenetetrahydrofolate + Ammonia + CO2 + NADH + H+ (R01221, EC 1.4.1.27). Catalysed by glycine cleavage system P protein (glycine dehydrogenase) subunit 1: Ssol_1899; glycine cleavage system P protein (glycine dehydrogenase) subunit 2: Ssol_1898; dihydrolipoyl dehydrogenase: Ssol_0370, Ssol_2095, Ssol_2362, Ssol_2394; glycine cleavage system T protein (aminomethyltransferase): Ssol_1900; glycine cleavage system H protein: Ssol_1901, Ssol_2035, Ssol_2078.

## Reaction sequence 2 (genes listed for only part of it)
1) Octanoyl-[acp] => [Lipoyl-carrier protein E2]-N6-octanoyl-L-lysine. Reaction R12427. No gene is listed for this step.
2) [Lipoyl-carrier protein E2]-N6-octanoyl-L-lysine => Enzyme N6-(dihydrolipoyl)lysine. [Lipoyl-carrier protein E2]-N6-octanoyl-L-lysine + [Fe-S] cluster scaffold protein carrying a [4Fe-4S]2+ cluster + 2 S-Adenosyl-L-methionine + 2 Reduced [2Fe-2S] ferredoxin + 8 H+ <=> Enzyme N6-(dihydrolipoyl)lysine + [Fe-S] cluster scaffold protein + 2 Hydrogen sulfide + 4 Fe2+ + 2 L-Methionine + 2 5'-Deoxyadenosine + 2 Oxidized [2Fe-2S] ferredoxin (R12423, EC 2.8.1.8). Catalysed by lipoyl synthase: Ssol_0899.
3) From the substrate of step 1: Octanoyl-[acp] => [Glycine cleavage system H]-N6-octanoyl-L-lysine. Reaction R12428. No gene is listed for this step.
4) [Glycine cleavage system H]-N6-octanoyl-L-lysine => Dihydrolipoylprotein. [Glycine cleavage system H]-N6-octanoyl-L-lysine + [Fe-S] cluster scaffold protein carrying a [4Fe-4S]2+ cluster + 2 S-Adenosyl-L-methionine + 2 Reduced [2Fe-2S] ferredoxin + 8 H+ <=> Dihydrolipoylprotein + [Fe-S] cluster scaffold protein + 2 Hydrogen sulfide + 4 Fe2+ + 2 L-Methionine + 2 5'-Deoxyadenosine + 2 Oxidized [2Fe-2S] ferredoxin (R12424, EC 2.8.1.8). Catalysed by lipoyl synthase: Ssol_0899.

## Further reactions
  [Dihydrolipoyllysine-residue acetyltransferase] S-acetyldihydrolipoyllysine => Acetyl-CoA + Enzyme N6-(dihydrolipoyl)lysine. Acetyl-CoA + Enzyme N6-(dihydrolipoyl)lysine <=> CoA + [Dihydrolipoyllysine-residue acetyltransferase] S-acetyldihydrolipoyllysine (R02569, EC 2.3.1.12). Catalysed by pyruvate dehydrogenase E2 component (dihydrolipoyllysine-residue acetyltransferase): Ssol_2366.
  Enzyme N6-(dihydrolipoyl)lysine <=> Enzyme N6-(lipoyl)lysine. Enzyme N6-(dihydrolipoyl)lysine + NAD+ <=> Enzyme N6-(lipoyl)lysine + NADH + H+ (R07618, EC 1.8.1.4). Catalysed by dihydrolipoyl dehydrogenase: Ssol_0370, Ssol_2095, Ssol_2362, Ssol_2394.
  [Glycine cleavage system H]-N6-octanoyl-L-lysine <=> Dihydrolipoylprotein (R12691). Catalysed by lipoyl synthase: Ssol_2087; lipoyl synthase: Ssol_2088.
  (R)-Lipoate => Lipoyl-AMP. ATP + (R)-Lipoate <=> Diphosphate + Lipoyl-AMP (R07770, EC 6.3.1.20). Catalysed by lipoate---protein ligase: Ssol_0897, Ssol_0900, Ssol_2034, Ssol_2086.
  Octanoic acid => [Lipoyl-carrier protein E2]-N6-octanoyl-L-lysine. ATP + Octanoic acid + Lipoyl-carrier protein E2 <=> [Lipoyl-carrier protein E2]-N6-octanoyl-L-lysine + AMP + Diphosphate (R12429, EC 6.3.1.20). Catalysed by lipoate---protein ligase: Ssol_0897, Ssol_0900, Ssol_2034, Ssol_2086.
  (R)-Lipoate => Lipoylprotein. ATP + (R)-Lipoate + Glycine cleavage system H <=> Lipoylprotein + AMP + Diphosphate (R12433, EC 6.3.1.20). Catalysed by lipoate---protein ligase: Ssol_0897, Ssol_0900, Ssol_2034, Ssol_2086.
  Dihydrolipoate => Dihydrolipoyl-AMP. ATP + Dihydrolipoate <=> Dihydrolipoyl-AMP + Diphosphate (R12434). Catalysed by lipoate---protein ligase: Ssol_0897, Ssol_0900, Ssol_2034, Ssol_2086.
  (R)-Lipoate => Enzyme N6-(lipoyl)lysine. ATP + (R)-Lipoate + Lipoyl-carrier protein E2 <=> Enzyme N6-(lipoyl)lysine + AMP + Diphosphate (R12449, EC 6.3.1.20). Catalysed by lipoate---protein ligase: Ssol_0897, Ssol_0900, Ssol_2034, Ssol_2086.

This pathway is Lipoic acid metabolism - Saccharolobus solfataricus 98/2.
KEGG pathway sol00785
Class: Metabolism > Metabolism of cofactors and vitamins

## Modules complete in this genome
  Glycine cleavage system (M00621)
  Pyruvate oxidation, pyruvate => acetyl-CoA (M00307)
